# 2-Oxocarboxylic acid metabolism - Bacillus sp. OxB-1
KEGG pathway baco01210
Organism: Bacillus sp. OxB-1 (Prokaryotes > Bacteria > Bacilli > Bacillus)
Projected from a reference pathway through KEGG orthologs, so not all of it need apply to this organism.
Class: Pathway map

2-Oxocarboxylic acids, also called 2-oxo acids and alpha-keto acids, are the most elementary set of metabolites that includes pyruvate (2-oxopropanoate), 2-oxobutanoate, oxaloacetate (2-oxosuccinate) and 2-oxoglutarate. This diagram illustrates the architecture of chain extension and modification reaction modules for 2-oxocarboxylic acids. The chain extension module RM001 is a tricarboxylic pathway where acetyl-CoA derived carbon is used to extend the chain length by one. The chain modification modules RM002 (including RM032) and RM033, together with a reductive amination step (RC00006 or RC00036), generate basic and branched-chain amino acids, respectively. The modification module RM030 is used in the biosynthesis of glucosinolates, a class of plant secondary metabolites, for conversion to oxime followed by addition of thio-glucose moiety. Furthermore, the chain extension from 2-oxoadipate to 2-oxosuberate is followed by coenzyme B biosynthesis in methonogenic archaea.

## Valine/isoleucine biosynthesis, pyruvate => valine / 2-oxobutanoate => isoleucine (module M00019, complete in this genome)
1) Pyruvate => (S)-2-Acetolactate. (S)-2-Acetolactate + CO2 <=> 2 Pyruvate (R00226, EC 2.2.1.6). Catalysed by acetolactate synthase I/II/III large subunit: OXB_0398, OXB_1613, OXB_2777, OXB_2790; acetolactate synthase I/III small subunit: OXB_1614.
2) (S)-2-Acetolactate <=> 3-Hydroxy-3-methyl-2-oxobutanoic acid (R05071, EC 1.1.1.86). Catalysed by ketol-acid reductoisomerase: OXB_1615.
3) 3-Hydroxy-3-methyl-2-oxobutanoic acid => (R)-2,3-Dihydroxy-3-methylbutanoate. (R)-2,3-Dihydroxy-3-methylbutanoate + NADP+ <=> 3-Hydroxy-3-methyl-2-oxobutanoic acid + NADPH + H+ (R04440, EC 1.1.1.86). Catalysed by ketol-acid reductoisomerase: OXB_1615.
- Alternative to steps 2-3: (S)-2-Acetolactate => (R)-2,3-Dihydroxy-3-methylbutanoate. (R)-2,3-Dihydroxy-3-methylbutanoate + NADP+ <=> (S)-2-Acetolactate + NADPH + H+ (R04439, EC 1.1.1.86). Catalysed by ketol-acid reductoisomerase: OXB_1615.
4) (R)-2,3-Dihydroxy-3-methylbutanoate => 3-Methyl-2-oxobutanoic acid. (R)-2,3-Dihydroxy-3-methylbutanoate <=> 3-Methyl-2-oxobutanoic acid + H2O (R04441, EC 4.2.1.9). Catalysed by dihydroxy-acid dehydratase: OXB_1612.
5) 3-Methyl-2-oxobutanoic acid <=> L-Valine. L-Valine + 2-Oxoglutarate <=> 3-Methyl-2-oxobutanoic acid + L-Glutamate (R01214, EC 2.6.1.42). Catalysed by branched-chain amino acid aminotransferase: OXB_2266.
6) New starting compound: 2-Oxobutanoate => (S)-2-Aceto-2-hydroxybutanoate. Pyruvate + 2-Oxobutanoate <=> (S)-2-Aceto-2-hydroxybutanoate + CO2 (R08648, EC 2.2.1.6). Catalysed by acetolactate synthase I/II/III large subunit: OXB_0398, OXB_1613, OXB_2777, OXB_2790; acetolactate synthase I/III small subunit: OXB_1614.
7) (S)-2-Aceto-2-hydroxybutanoate <=> (R)-3-Hydroxy-3-methyl-2-oxopentanoate (R05069, EC 1.1.1.86). Catalysed by ketol-acid reductoisomerase: OXB_1615.
8) (R)-3-Hydroxy-3-methyl-2-oxopentanoate => (R)-2,3-Dihydroxy-3-methylpentanoate. (R)-2,3-Dihydroxy-3-methylpentanoate + NADP+ <=> (R)-3-Hydroxy-3-methyl-2-oxopentanoate + NADPH + H+ (R05068, EC 1.1.1.86). Catalysed by ketol-acid reductoisomerase: OXB_1615.
9) (R)-2,3-Dihydroxy-3-methylpentanoate => (S)-3-Methyl-2-oxopentanoic acid. (R)-2,3-Dihydroxy-3-methylpentanoate <=> (S)-3-Methyl-2-oxopentanoic acid + H2O (R05070, EC 4.2.1.9). Catalysed by dihydroxy-acid dehydratase: OXB_1612.
10) (S)-3-Methyl-2-oxopentanoic acid <=> L-Isoleucine. L-Isoleucine + 2-Oxoglutarate <=> (S)-3-Methyl-2-oxopentanoic acid + L-Glutamate (R02199, EC 2.6.1.42). Catalysed by branched-chain amino acid aminotransferase: OXB_2266.

## Citrate cycle, first carbon oxidation, oxaloacetate => 2-oxoglutarate (module M00010, complete in this genome)
1) Oxaloacetate + Acetyl-CoA => Citrate. Citrate + CoA <=> Acetyl-CoA + H2O + Oxaloacetate (R00351, EC 2.3.3.1, 2.3.3.5). Catalysed by citrate synthase: OXB_3268.
2) Citrate => Isocitrate. Citrate <=> cis-Aconitate + H2O (R01325, EC 4.2.1.3). Catalysed by aconitate hydratase: OXB_2619. Then: Isocitrate <=> cis-Aconitate + H2O (R01900, EC 4.2.1.3). Catalysed by aconitate hydratase: OXB_2619. Alternatively: Citrate <=> Isocitrate (R01324, EC 4.2.1.3). Catalysed by aconitate hydratase: OXB_2619.
3) Isocitrate => 2-Oxoglutarate. Isocitrate + NADP+ <=> Oxalosuccinate + NADPH + H+ (R01899, EC 1.1.1.42). Catalysed by isocitrate dehydrogenase: OXB_3267. Then: Oxalosuccinate <=> 2-Oxoglutarate + CO2 (R00268, EC 1.1.1.42). Catalysed by isocitrate dehydrogenase: OXB_3267. Alternatively: Isocitrate + NADP+ <=> 2-Oxoglutarate + CO2 + NADPH + H+ (R00267, EC 1.1.1.42). Catalysed by isocitrate dehydrogenase: OXB_3267.

## Ornithine biosynthesis, glutamate => ornithine (module M00028, complete in this genome)
1) L-Glutamate => N-Acetyl-L-glutamate. Acetyl-CoA + L-Glutamate <=> CoA + N-Acetyl-L-glutamate (R00259, EC 2.3.1.1). Catalysed by glutamate N-acetyltransferase / amino-acid N-acetyltransferase: OXB_3556.
2) N-Acetyl-L-glutamate => N-Acetyl-L-glutamate 5-phosphate. ATP + N-Acetyl-L-glutamate <=> ADP + N-Acetyl-L-glutamate 5-phosphate (R02649, EC 2.7.2.8). Catalysed by acetylglutamate kinase: OXB_3555.
3) N-Acetyl-L-glutamate 5-phosphate => N-Acetyl-L-glutamate 5-semialdehyde. N-Acetyl-L-glutamate 5-semialdehyde + Orthophosphate + NADP+ <=> N-Acetyl-L-glutamate 5-phosphate + NADPH + H+ (R03443, EC 1.2.1.38). Catalysed by N-acetyl-gamma-glutamyl-phosphate reductase: OXB_3557.
4) N-Acetyl-L-glutamate 5-semialdehyde => N-Acetylornithine. N-Acetylornithine + 2-Oxoglutarate <=> N-Acetyl-L-glutamate 5-semialdehyde + L-Glutamate (R02283, EC 2.6.1.11). Catalysed by acetylornithine/N-succinyldiaminopimelate aminotransferase: OXB_3554.
5) N-Acetylornithine => L-Ornithine. N-Acetylornithine + L-Glutamate <=> L-Ornithine + N-Acetyl-L-glutamate (R02282, EC 2.3.1.35). Catalysed by glutamate N-acetyltransferase / amino-acid N-acetyltransferase: OXB_3556.

## Leucine biosynthesis, 2-oxoisovalerate => 2-oxoisocaproate (module M00432, complete in this genome)
1) 3-Methyl-2-oxobutanoic acid + Acetyl-CoA => alpha-Isopropylmalate. alpha-Isopropylmalate + CoA <=> Acetyl-CoA + 3-Methyl-2-oxobutanoic acid + H2O (R01213, EC 2.3.3.13). Catalysed by 2-isopropylmalate synthase: OXB_1616.
2) alpha-Isopropylmalate => (2R,3S)-3-Isopropylmalate. alpha-Isopropylmalate <=> 2-Isopropylmaleate + H2O (R03968, EC 4.2.1.33). Catalysed by 3-isopropylmalate/(R)-2-methylmalate dehydratase large subunit: OXB_1618; 3-isopropylmalate/(R)-2-methylmalate dehydratase small subunit: OXB_1619. Then: (2R,3S)-3-Isopropylmalate <=> 2-Isopropylmaleate + H2O (R04001, EC 4.2.1.33). Catalysed by 3-isopropylmalate/(R)-2-methylmalate dehydratase large subunit: OXB_1618; 3-isopropylmalate/(R)-2-methylmalate dehydratase small subunit: OXB_1619.
3) (2R,3S)-3-Isopropylmalate => 4-Methyl-2-oxopentanoate. (2R,3S)-3-Isopropylmalate + NAD+ <=> (2S)-2-Isopropyl-3-oxosuccinate + NADH + H+ (R04426, EC 1.1.1.85). Catalysed by 3-isopropylmalate dehydrogenase: OXB_1617. Then: 4-Methyl-2-oxopentanoate + CO2 <=> (2S)-2-Isopropyl-3-oxosuccinate (R01652). Non-enzymatic.

## Ectoine biosynthesis, aspartate => ectoine (module M00033, complete in this genome)
1) L-Aspartate => 4-Phospho-L-aspartate. ATP + L-Aspartate <=> ADP + 4-Phospho-L-aspartate (R00480, EC 2.7.2.4). Catalysed by aspartate kinase: OXB_0989, OXB_1930.
2) 4-Phospho-L-aspartate => L-Aspartate 4-semialdehyde. L-Aspartate 4-semialdehyde + Orthophosphate + NADP+ <=> 4-Phospho-L-aspartate + NADPH + H+ (R02291, EC 1.2.1.11). Catalysed by aspartate-semialdehyde dehydrogenase: OXB_2101.
3) L-Aspartate 4-semialdehyde => L-2,4-Diaminobutanoate. L-Glutamate + L-Aspartate 4-semialdehyde <=> 2-Oxoglutarate + L-2,4-Diaminobutanoate (R06977, EC 2.6.1.76). Catalysed by diaminobutyrate-2-oxoglutarate transaminase: OXB_0573.
4) L-2,4-Diaminobutanoate => N(gamma)-Acetyldiaminobutyrate. L-2,4-Diaminobutanoate + Acetyl-CoA <=> N(gamma)-Acetyldiaminobutyrate + CoA (R06978, EC 2.3.1.178). Catalysed by L-2,4-diaminobutyric acid acetyltransferase: OXB_0574.
5) N(gamma)-Acetyldiaminobutyrate => Ectoine. N(gamma)-Acetyldiaminobutyrate <=> H2O + Ectoine (R06979, EC 4.2.1.108). Catalysed by L-ectoine synthase: OXB_0572.

## Isoleucine biosynthesis, pyruvate => 2-oxobutanoate (module M00535, partly present)
1) Pyruvate => (R)-2-Methylmalate. Reaction R07399. No gene is listed for this step.
2) (R)-2-Methylmalate => 2-Methylmaleate. (R)-2-Methylmalate <=> 2-Methylmaleate + H2O (R03896, EC 4.2.1.35). Catalysed by 3-isopropylmalate/(R)-2-methylmalate dehydratase large subunit: OXB_1618; 3-isopropylmalate/(R)-2-methylmalate dehydratase small subunit: OXB_1619.
3) 2-Methylmaleate => D-erythro-3-Methylmalate. 2-Methylmaleate + H2O <=> D-erythro-3-Methylmalate (R03898, EC 4.2.1.35). Catalysed by 3-isopropylmalate/(R)-2-methylmalate dehydratase large subunit: OXB_1618; 3-isopropylmalate/(R)-2-methylmalate dehydratase small subunit: OXB_1619.
4) D-erythro-3-Methylmalate => 2-Oxobutanoate. 2-Oxobutanoate + CO2 + NADH + H+ <=> D-erythro-3-Methylmalate + NAD+ (R00994, EC 1.1.1.85). Catalysed by 3-isopropylmalate dehydrogenase: OXB_1617.

## Further reactions
- Links 2-Oxoglutarate + L-Phenylalanine and L-Glutamate + Phenylpyruvate. L-Phenylalanine + 2-Oxoglutarate <=> Phenylpyruvate + L-Glutamate (R00694, EC 2.6.1.1). Catalysed by aspartate aminotransferase: OXB_2369.
- Links 2-Oxoglutarate + L-Tyrosine and L-Glutamate + 3-(4-Hydroxyphenyl)pyruvate. L-Tyrosine + 2-Oxoglutarate <=> 3-(4-Hydroxyphenyl)pyruvate + L-Glutamate (R00734, EC 2.6.1.1). Catalysed by aspartate aminotransferase: OXB_2369.
- 2-Oxoglutarate => Succinyl-CoA. 2-Oxoglutarate + CoA + NAD+ <=> Succinyl-CoA + CO2 + NADH + H+ (R08549, EC 1.2.1.105). Catalysed by 2-oxoglutarate dehydrogenase E1 component: OXB_2541; dihydrolipoyl dehydrogenase: OXB_1906, OXB_2732; 2-oxoglutarate dehydrogenase E2 component (dihydrolipoamide succinyltransferase): OXB_2542.
- 2-Oxoadipate => Glutaryl-CoA. 2-Oxoadipate + CoA + NAD+ <=> Glutaryl-CoA + CO2 + NADH + H+ (R01933, EC 1.2.1.-). Catalysed by dihydrolipoyl dehydrogenase: OXB_1906, OXB_2732; 2-oxoglutarate dehydrogenase E2 component (dihydrolipoamide succinyltransferase): OXB_2542.
- Pyruvate => Acetyl-CoA. Pyruvate + CoA + NAD+ <=> Acetyl-CoA + CO2 + NADH + H+ (R00209, EC 1.2.1.104). Catalysed by pyruvate dehydrogenase E1 component subunit alpha: OXB_1903; pyruvate dehydrogenase E1 component subunit beta: OXB_1904; dihydrolipoyl dehydrogenase: OXB_1906, OXB_2732; pyruvate dehydrogenase E2 component (dihydrolipoyllysine-residue acetyltransferase): OXB_1905.
- 3-Methyl-2-oxobutanoic acid => 2-Methylpropanoyl-CoA. 3-Methyl-2-oxobutanoic acid + CoA + NAD+ <=> 2-Methylpropanoyl-CoA + CO2 + NADH + H+ (R01210, EC 1.2.1.25). Catalysed by 2-oxoisovalerate dehydrogenase E1 component subunit alpha: OXB_2731, OXB_2921; 2-oxoisovalerate dehydrogenase E1 component subunit beta: OXB_2730, OXB_2920; dihydrolipoyl dehydrogenase: OXB_1906, OXB_2732; 2-oxoisovalerate dehydrogenase E2 component (dihydrolipoyl transacylase): OXB_2729, OXB_2919.
- 2-Oxobutanoate <=> (S)-2-Aminobutanoate. (S)-2-Aminobutanoate + 2-Oxoglutarate <=> 2-Oxobutanoate + L-Glutamate (R10991, EC 2.6.1.42). Catalysed by branched-chain amino acid aminotransferase: OXB_2266.
- (S)-3-Methyl-2-oxopentanoic acid => (S)-2-Methylbutanoyl-CoA. (S)-3-Methyl-2-oxopentanoic acid + CoA + NAD+ <=> (S)-2-Methylbutanoyl-CoA + CO2 + NADH + H+ (R03171, EC 1.2.1.25). Catalysed by 2-oxoisovalerate dehydrogenase E1 component subunit alpha: OXB_2731, OXB_2921; 2-oxoisovalerate dehydrogenase E1 component subunit beta: OXB_2730, OXB_2920; dihydrolipoyl dehydrogenase: OXB_1906, OXB_2732; 2-oxoisovalerate dehydrogenase E2 component (dihydrolipoyl transacylase): OXB_2729, OXB_2919.
- Oxaloacetate <=> L-Aspartate. L-Aspartate + 2-Oxoglutarate <=> Oxaloacetate + L-Glutamate (R00355, EC 2.6.1.1). Catalysed by aspartate aminotransferase: OXB_2369.
- alpha-Isopropylmalate => (2R,3S)-3-Isopropylmalate. (2R,3S)-3-Isopropylmalate <=> alpha-Isopropylmalate (R10170, EC 4.2.1.33). Catalysed by 3-isopropylmalate/(R)-2-methylmalate dehydratase large subunit: OXB_1618; 3-isopropylmalate/(R)-2-methylmalate dehydratase small subunit: OXB_1619.
- (2R,3S)-3-Isopropylmalate => 4-Methyl-2-oxopentanoate. (2R,3S)-3-Isopropylmalate + NAD+ <=> 4-Methyl-2-oxopentanoate + CO2 + NADH + H+ (R10052, EC 1.1.1.85). Catalysed by 3-isopropylmalate dehydrogenase: OXB_1617.
- 4-Methyl-2-oxopentanoate <=> L-Leucine. L-Leucine + 2-Oxoglutarate <=> 4-Methyl-2-oxopentanoate + L-Glutamate (R01090, EC 2.6.1.42). Catalysed by branched-chain amino acid aminotransferase: OXB_2266.
- 4-Methyl-2-oxopentanoate => 3-Methylbutanoyl-CoA. 4-Methyl-2-oxopentanoate + CoA + NAD+ <=> 3-Methylbutanoyl-CoA + CO2 + NADH + H+ (R01651, EC 1.2.1.25). Catalysed by 2-oxoisovalerate dehydrogenase E1 component subunit alpha: OXB_2731, OXB_2921; 2-oxoisovalerate dehydrogenase E1 component subunit beta: OXB_2730, OXB_2920; dihydrolipoyl dehydrogenase: OXB_1906, OXB_2732; 2-oxoisovalerate dehydrogenase E2 component (dihydrolipoyl transacylase): OXB_2729, OXB_2919.
- 2-(2'-Methylthio)ethylmalic acid <=> 3-(2'-Methylthio)ethylmalic acid (R08620, EC 4.2.1.170). Catalysed by 3-isopropylmalate/(R)-2-methylmalate dehydratase large subunit: OXB_1618.
- Links 2-Oxo-5-methylthiopentanoic acid and Homomethionine. 2-Oxo-5-methylthiopentanoic acid + L-Amino acid <=> Homomethionine + 2-Oxo acid (R08622, EC 2.6.1.-). Catalysed by branched-chain amino acid aminotransferase: OXB_2266.
- 2-(3'-Methylthio)propylmalic acid <=> 3-(3'-Methylthio)propylmalic acid (R08624, EC 4.2.1.170). Catalysed by 3-isopropylmalate/(R)-2-methylmalate dehydratase large subunit: OXB_1618.
- Links 2-Oxo-6-methylthiohexanoic acid and Dihomomethionine. 2-Oxo-6-methylthiohexanoic acid + L-Amino acid <=> Dihomomethionine + 2-Oxo acid (R08626, EC 2.6.1.-). Catalysed by branched-chain amino acid aminotransferase: OXB_2266.
- 2-(4'-Methylthio)butylmalic acid <=> 3-(4'-Methylthio)butylmalic acid (R08628, EC 4.2.1.170). Catalysed by 3-isopropylmalate/(R)-2-methylmalate dehydratase large subunit: OXB_1618.
- 2-(5'-Methylthio)pentylmalic acid <=> 3-(5'-Methylthio)pentylmalic acid (R08634, EC 4.2.1.170). Catalysed by 3-isopropylmalate/(R)-2-methylmalate dehydratase large subunit: OXB_1618.
- 2-(6'-Methylthio)hexylmalic acid <=> 3-(6'-Methylthio)hexylmalic acid (R08641, EC 4.2.1.170). Catalysed by 3-isopropylmalate/(R)-2-methylmalate dehydratase large subunit: OXB_1618.
- 2-(7'-Methylthio)heptylmalic acid <=> 3-(7'-Methylthio)heptylmalic acid (R08645, EC 4.2.1.170). Catalysed by 3-isopropylmalate/(R)-2-methylmalate dehydratase large subunit: OXB_1618.

## Modules complete in this genome
- Valine/isoleucine biosynthesis, pyruvate => valine / 2-oxobutanoate => isoleucine (M00019)
- Ornithine biosynthesis, glutamate => ornithine (M00028)
- Ectoine biosynthesis, aspartate => ectoine (M00033)
- Citrate cycle, first carbon oxidation, oxaloacetate => 2-oxoglutarate (M00010)
- Citrate cycle, second carbon oxidation, 2-oxoglutarate => oxaloacetate (M00011)
- Leucine biosynthesis, 2-oxoisovalerate => 2-oxoisocaproate (M00432)
- Pyruvate oxidation, pyruvate => acetyl-CoA (M00307)
